580026.0 (lanl/friendlyNets): biotin biosynthesis I
Organism: Adlercreutzia mucosicola
9 reactions and 3 genes.
The model file names no subsystems; reactions are grouped by the subsystem or pathway that their identifiers have in BiGG, VMH, KEGG or MetaCyc, so a group may be only a fragment of its pathway.

1. rxn41452_c0, EC 2.1.1.197
   S-Adenosyl-L-methionine + Malonyl-acyl-carrierprotein- => S-Adenosyl-homocysteine + Malonyl-acp-methyl-ester  (cytosol)

2. 3-oxo-glutaryl-[acp] methyl ester synthase
   Malonyl-acp-methyl-ester + Malonyl-acyl-carrierprotein- <=> CO2 + ACP + 3-Ketoglutaryl-ACP-methyl-ester  (cytosol)
   Genes: WP_035021752.1

3. 3-oxo-glutaryl-[acp] methyl ester reductase, EC 1.1.1.100
   3-Ketoglutaryl-ACP-methyl-ester + NADPH + H+ <=> 3-Hydroxyglutaryl-ACP-methyl-ester + NADP  (cytosol)
   Genes: WP_028026671.1

4. RXN-11477, EC 4.2.1.59
   3-Hydroxyglutaryl-ACP-methyl-ester => Enoylglutaryl-ACP-methyl-esters + H2O  (cytosol)
   Genes: WP_235715492.1

5. RXN-11478, EC 1.3.1.10
   NADPH + H+ + Enoylglutaryl-ACP-methyl-esters => Glutaryl-ACP-methyl-esters + NADP  (cytosol)

6. RXN-11479, EC 2.3.1.41
   Malonyl-acyl-carrierprotein- + Glutaryl-ACP-methyl-esters => CO2 + ACP + 3-Ketopimeloyl-ACP-methyl-esters  (cytosol)

7. 3-oxo-pimeloyl-[acp] methyl ester reductase, EC 1.1.1.100
   3-Ketopimeloyl-ACP-methyl-esters + NADPH + H+ <=> NADP + 3-hydroxypimeloyl-ACP-methyl-esters  (cytosol)
   Genes: WP_028026671.1

8. RXN-11481, EC 4.2.1.59
   3-hydroxypimeloyl-ACP-methyl-esters => Enoylpimeloyl-ACP-methyl-esters + H2O  (cytosol)
   Genes: WP_235715492.1

9. RXN-11482, EC 1.3.1.10
   NADPH + H+ + Enoylpimeloyl-ACP-methyl-esters => NADP + O-[S-(6-methoxycarbonylhexanoyl)pantetheine-4'-phosphoryl]-L-serine(1-) residue  (cytosol)

Genes: WP_028026671.1, WP_235715492.1, WP_035021752.1